A KEGG organism pathway
Organism: Chlamydia pecorum E58 (Prokaryotes > Bacteria > Chlamydiota > Chlamydia)
Projected from a reference pathway through KEGG orthologs, so not all of it need apply to this organism.

## Genes
- eno (G5S_0242): enolase [K01689; EC 4.2.1.11]
- pnp (G5S_0034): polyribonucleotide nucleotidyltransferase [K00962; EC 2.7.7.8]
- G5S_0568: conserved hypothetical protein [K12573; EC 3.1.13.1]
- rho (G5S_0439): transcription termination factor Rho [K03628]
- G5S_0983: fructose-6-P phosphotransferase [K00850; EC 2.7.1.11]
- dnaK (G5S_0569): chaperone protein DnaK [K04043]
- G5S_0265: 60 kDa chaperonin 2 [K04077; EC 5.6.1.7]
- groL (G5S_1017): chaperonin GroEL [K04077; EC 5.6.1.7]
- G5S_0068: poly A polymerase [K00970; EC 2.7.7.19]
- pcnB (G5S_0198): poly A polymerase [K00970; EC 2.7.7.19]

This pathway is RNA degradation - Chlamydia pecorum E58.
KEGG pathway cpm03018
Class: Genetic Information Processing > Folding, sorting and degradation
